One subsystem of pcSecKmarx_NG (edkerk/pcSecYeastSpecies), a genome-scale metabolic model of an organism or community that the file does not name: 21501 reactions and 269 genes (part 55 of 104).
The model file names no subsystems; reactions are grouped by the subsystem or pathway that their identifiers have in BiGG, VMH, KEGG or MetaCyc, so a group may be only a fragment of its pathway.

reaction | equation | compartment | EC | gene rule | PMID
r_0878_rvs_complex_formation | KLMA_30378_folding [cell envelope] -> r 0878 rvs complex [cytoplasm] | several | - | - | -
r_1173_6_fwd_complex_formation | KLMA_30378_folding [cell envelope] -> r 1173 6 fwd complex [cytoplasm] | several | - | - | -
r_1173_6_rvs_complex_formation | KLMA_30378_folding [cell envelope] -> r 1173 6 rvs complex [cytoplasm] | several | - | - | -
KLMA_30412 Signal peptidase | H2O [cytoplasm] + KLMA 30412 translocate 3 [cytoplasm] -> KLMA_30412 [endoplasmic reticulum] + KLMA_30412_sp [endoplasmic reticulum] | several | - | - | -
KLMA_30412_export sp to cytosol | KLMA_30412_sp [endoplasmic reticulum] -> KLMA 30412 sp [cytoplasm] | several | - | - | -
KLMA_30412_Survaliancecplx formation of misfoled protein_Yos9p_Hrd1p_Hrd3p | 8 Ubiquitin for Transfer [cytoplasm] + KLMA_30412_misf_G5 [endoplasmic reticulum] -> 8 Ubiquitin [cytoplasm] + KLMA 30412 misf G6 [cytoplasm] | several | - | - | -
KLMA 30412 mature LDSV Arf1p Sec3p Sec5p Sec6p Sec8p Sec10p Sec15p Exo70p Exo84p Sec4p Chc1p Clc1p | H2O [cytoplasm] + GTP [cytoplasm] + KLMA 30412 mature[Golgi] [Golgi] -> H+ [cytoplasm] + phosphate [cytoplasm] + GDP [cytoplasm] + KLMA_30412_folding [cell envelope] | several | - | - | -
r_0347_complex_formation | KLMA_30412_folding [cell envelope] -> r 0347 complex [cytoplasm] | several | - | - | -
r_0404_1_complex_formation | KLMA_30412_folding [cell envelope] -> r 0404 1 complex [cytoplasm] | several | - | - | -
r_0405_1_complex_formation | KLMA_30412_folding [cell envelope] -> r 0405 1 complex [cytoplasm] | several | - | - | -
r_0406_1_complex_formation | KLMA_30412_folding [cell envelope] -> r 0406 1 complex [cytoplasm] | several | - | - | -
KLMA_30418_Post_translation_PSTA_sec_BIP_NEFS_complex | 13 ATP [cytoplasm] + 13 H2O [cytoplasm] + KLMA 30418 translocate 3 [cytoplasm] -> 13 H+ [cytoplasm] + 13 ADP [cytoplasm] + 13 phosphate [cytoplasm] + KLMA_30418 [endoplasmic reticulum] | several | - | - | -
KLMA_30418_Survaliancecplx formation of misfoled protein_Yos9p_Hrd1p_Hrd3p | 8 Ubiquitin for Transfer [cytoplasm] + KLMA_30418_misf_G5 [endoplasmic reticulum] -> 8 Ubiquitin [cytoplasm] + KLMA 30418 misf G6 [cytoplasm] | several | - | - | -
KLMA 30418 mature LDSV Arf1p Sec3p Sec5p Sec6p Sec8p Sec10p Sec15p Exo70p Exo84p Sec4p Chc1p Clc1p | H2O [cytoplasm] + GTP [cytoplasm] + KLMA 30418 mature[Golgi] [Golgi] -> H+ [cytoplasm] + phosphate [cytoplasm] + GDP [cytoplasm] + KLMA_30418_folding [cell envelope] | several | - | - | -
r_0423_2_complex_formation | KLMA_30418_folding [cell envelope] -> r 0423 2 complex [cytoplasm] | several | - | - | -
KLMA_30421_Post_translation_PSTA_sec_BIP_NEFS_complex | 16 ATP [cytoplasm] + 16 H2O [cytoplasm] + KLMA 30421 translocate 3 [cytoplasm] -> 16 H+ [cytoplasm] + 16 ADP [cytoplasm] + 16 phosphate [cytoplasm] + KLMA_30421 [endoplasmic reticulum] | several | - | - | -
KLMA_30421_ERADM_sec_Sbh1p_Sss1p_Ssh1p_Cdc48p_Ubx2p_Ufd1p_Npl4p_complex | 8 Ubiquitin for Transfer [cytoplasm] + KLMA_30421_misf_G5 [endoplasmic reticulum] -> 8 Ubiquitin [cytoplasm] + KLMA 30421 misf G6 [cytoplasm] | several | - | - | -
KLMA 30421 mature GLER COPI formation Arf1p Gea1p Gea2p Rer1p Erd2p Cop1p Sec26p Sec27p Sec21p Ret2p Sec28p Ret3p | 2 H2O [cytoplasm] + 2 GTP [cytoplasm] + KLMA 30421 mature[Golgi] [Golgi] -> 2 H+ [cytoplasm] + 2 phosphate [cytoplasm] + 2 GDP [cytoplasm] + KLMA 30421 mature COPI G1 [cytoplasm] | several | - | - | -
KLMA 30421 mature GLER COPI uncoating and fission Rer1p Ret2p Cop1p Sec27p Sec21p Bet1p | KLMA 30421 mature COPI G1 [cytoplasm] -> KLMA_30421_mature [endoplasmic reticulum] | several | - | - | -
Importing KLMA_30424 into m | KLMA 30424 peptide [cytoplasm] -> KLMA 30424 peptide [mitochondrion] | several | - | - | -
export KLMA_30424 subunit from m | KLMA 30424 subunit [mitochondrion] -> KLMA 30424 subunit [cytoplasm] | several | - | - | -
KLMA_30426_Post_translation_PSTA_sec_BIP_NEFS_complex | 14 ATP [cytoplasm] + 14 H2O [cytoplasm] + KLMA 30426 translocate 3 [cytoplasm] -> 14 H+ [cytoplasm] + 14 ADP [cytoplasm] + 14 phosphate [cytoplasm] + KLMA_30426 [endoplasmic reticulum] | several | - | - | -
KLMA_30426_ERADM_sec_Sbh1p_Sss1p_Ssh1p_Cdc48p_Ubx2p_Ufd1p_Npl4p_complex | 8 Ubiquitin for Transfer [cytoplasm] + KLMA_30426_misf_G5 [endoplasmic reticulum] -> 8 Ubiquitin [cytoplasm] + KLMA 30426 misf G6 [cytoplasm] | several | - | - | -
KLMA 30426 mature GLER COPI formation Arf1p Gea1p Gea2p Rer1p Erd2p Cop1p Sec26p Sec27p Sec21p Ret2p Sec28p Ret3p | 2 H2O [cytoplasm] + 2 GTP [cytoplasm] + KLMA 30426 mature[Golgi] [Golgi] -> 2 H+ [cytoplasm] + 2 phosphate [cytoplasm] + 2 GDP [cytoplasm] + KLMA 30426 mature COPI G1 [cytoplasm] | several | - | - | -
KLMA 30426 mature GLER COPI uncoating and fission Rer1p Ret2p Cop1p Sec27p Sec21p Bet1p | KLMA 30426 mature COPI G1 [cytoplasm] -> KLMA_30426_mature [endoplasmic reticulum] | several | - | - | -
KLMA_30430 Signal peptidase | H2O [cytoplasm] + KLMA 30430 translocate 3 [cytoplasm] -> KLMA_30430 [endoplasmic reticulum] + KLMA_30430_sp [endoplasmic reticulum] | several | - | - | -
KLMA_30430_ERNG_NG_OSTC_complex ER N-glycosylation | Glucose(3)Mannose(9)GlucoseNAc(2)-PP-dolichol [endoplasmic reticulum] + KLMA_30430 [endoplasmic reticulum] -> dolichyl phosphate[endoplasmic reticulum] + KLMA_30430_G3M9 [endoplasmic reticulum] | several | - | - | -
KLMA_30430_export sp to cytosol | KLMA_30430_sp [endoplasmic reticulum] -> KLMA 30430 sp [cytoplasm] | several | - | - | -
KLMA 30430 M9 ERADM sec Sbh1p Sss1p Ssh1p Cdc48p Ubx2p Ufd1p Npl4p complex | 8 Ubiquitin for Transfer [cytoplasm] + KLMA_30430_M9_misf_G5 [endoplasmic reticulum] -> 8 Ubiquitin [cytoplasm] + KLMA 30430 M9 misf G6 [cytoplasm] | several | - | - | -
KLMA 30430 M9 ERAD sec Dsk2p Rad23p Png1p Uba1p complex | KLMA 30430 M9 misf G6 [cytoplasm] -> 2 N-acetyl-alpha-D-glucosamine 1-phosphate [cytoplasm] + 7 D-mannose [endoplasmic reticulum] + KLMA 30430 misfolding [cytoplasm] | several | - | - | -
KLMA 30430 M8 GNG M3GNA4G2S2 mature GLER COPI formation Arf1p Gea1p Gea2p Rer1p Erd2p Cop1p Sec26p Sec27p Sec21p Ret2p Sec28p Ret3p | 2 H2O [cytoplasm] + 2 GTP [cytoplasm] + KLMA 30430 M8 GNG M3GNA4G2S2 mature[Golgi] [Golgi] -> 2 H+ [cytoplasm] + 2 phosphate [cytoplasm] + 2 GDP [cytoplasm] + KLMA 30430 M8 GNG M3GNA4G2S2 mature COPI G1 [cytoplasm] | several | - | - | -
KLMA 30430 M8 GNG M3GNA4G2S2 mature GLER COPI uncoating and fission Rer1p Ret2p Cop1p Sec27p Sec21p Bet1p | KLMA 30430 M8 GNG M3GNA4G2S2 mature COPI G1 [cytoplasm] -> KLMA_30430_mature [endoplasmic reticulum] | several | - | - | -
KLMA_30456 Signal peptidase | H2O [cytoplasm] + KLMA 30456 translocate 3 [cytoplasm] -> KLMA_30456 [endoplasmic reticulum] + KLMA_30456_sp [endoplasmic reticulum] | several | - | - | -
KLMA_30456_OG_EROG_Pmt2p_Pmt5p_Pmt1p_Pmt6p_Pmt4p_Pmt3p_complex ER O-glycosylation | 4 dolichyl D-mannosyl phosphate [endoplasmic reticulum] + KLMA_30456 [endoplasmic reticulum] -> 4 dolichyl phosphate[endoplasmic reticulum] + KLMA_30456_OG_M1 [endoplasmic reticulum] | several | - | - | -
KLMA_30456_export sp to cytosol | KLMA_30456_sp [endoplasmic reticulum] -> KLMA 30456 sp [cytoplasm] | several | - | - | -
KLMA 30456 OG M1 ERADM sec Sbh1p Sss1p Ssh1p Cdc48p Ubx2p Ufd1p Npl4p complex | 8 Ubiquitin for Transfer [cytoplasm] + KLMA_30456_OG_M1_misf_G5 [endoplasmic reticulum] -> 8 Ubiquitin [cytoplasm] + KLMA 30456 OG M1 misf G6 [cytoplasm] | several | - | - | -
KLMA 30456 OG M1 ERAD sec Dsk2p Rad23p Png1p Uba1p complex | KLMA 30456 OG M1 misf G6 [cytoplasm] -> 4 D-mannose [endoplasmic reticulum] + KLMA 30456 misfolding [cytoplasm] | several | - | - | -
KLMA 30456 OG M1 GOG G2 mature GLER COPI formation Arf1p Gea1p Gea2p Rer1p Erd2p Cop1p Sec26p Sec27p Sec21p Ret2p Sec28p Ret3p | 2 H2O [cytoplasm] + 2 GTP [cytoplasm] + KLMA 30456 OG M1 GOG G2 mature[Golgi] [Golgi] -> 2 H+ [cytoplasm] + 2 phosphate [cytoplasm] + 2 GDP [cytoplasm] + KLMA 30456 OG M1 GOG G2 mature COPI G1 [cytoplasm] | several | - | - | -
KLMA 30456 OG M1 GOG G2 mature GLER COPI uncoating and fission Rer1p Ret2p Cop1p Sec27p Sec21p Bet1p | KLMA 30456 OG M1 GOG G2 mature COPI G1 [cytoplasm] -> KLMA_30456_mature [endoplasmic reticulum] | several | - | - | -
KLMA_30461_Post_translation_PSTA_sec_BIP_NEFS_complex | 11 ATP [cytoplasm] + 11 H2O [cytoplasm] + KLMA 30461 translocate 3 [cytoplasm] -> 11 H+ [cytoplasm] + 11 ADP [cytoplasm] + 11 phosphate [cytoplasm] + KLMA_30461 [endoplasmic reticulum] | several | - | - | -
KLMA_30461_ERADM_sec_Sbh1p_Sss1p_Ssh1p_Cdc48p_Ubx2p_Ufd1p_Npl4p_complex | 8 Ubiquitin for Transfer [cytoplasm] + KLMA_30461_misf_G5 [endoplasmic reticulum] -> 8 Ubiquitin [cytoplasm] + KLMA 30461 misf G6 [cytoplasm] | several | - | - | -
KLMA 30461 mature GLER COPI formation Arf1p Gea1p Gea2p Rer1p Erd2p Cop1p Sec26p Sec27p Sec21p Ret2p Sec28p Ret3p | 2 H2O [cytoplasm] + 2 GTP [cytoplasm] + KLMA 30461 mature[Golgi] [Golgi] -> 2 H+ [cytoplasm] + 2 phosphate [cytoplasm] + 2 GDP [cytoplasm] + KLMA 30461 mature COPI G1 [cytoplasm] | several | - | - | -
KLMA 30461 mature GLER COPI uncoating and fission Rer1p Ret2p Cop1p Sec27p Sec21p Bet1p | KLMA 30461 mature COPI G1 [cytoplasm] -> KLMA_30461_mature [endoplasmic reticulum] | several | - | - | -
KLMA_30468_Post_translation_PSTA_sec_BIP_NEFS_complex | 11 ATP [cytoplasm] + 11 H2O [cytoplasm] + KLMA 30468 translocate 3 [cytoplasm] -> 11 H+ [cytoplasm] + 11 ADP [cytoplasm] + 11 phosphate [cytoplasm] + KLMA_30468 [endoplasmic reticulum] | several | - | - | -
KLMA_30468_Survaliancecplx formation of misfoled protein_Yos9p_Hrd1p_Hrd3p | 8 Ubiquitin for Transfer [cytoplasm] + KLMA_30468_misf_G5 [endoplasmic reticulum] -> 8 Ubiquitin [cytoplasm] + KLMA 30468 misf G6 [cytoplasm] | several | - | - | -
KLMA 30468 mature LDSV Arf1p Sec3p Sec5p Sec6p Sec8p Sec10p Sec15p Exo70p Exo84p Sec4p Chc1p Clc1p | H2O [cytoplasm] + GTP [cytoplasm] + KLMA 30468 mature[Golgi] [Golgi] -> H+ [cytoplasm] + phosphate [cytoplasm] + GDP [cytoplasm] + KLMA_30468_folding [cell envelope] | several | - | - | -
r_1025_complex_formation | KLMA_30468_folding [cell envelope] -> r 1025 complex [cytoplasm] | several | - | - | -
KLMA_30480_Post_translation_PSTA_sec_BIP_NEFS_complex | 11 ATP [cytoplasm] + 11 H2O [cytoplasm] + KLMA 30480 translocate 3 [cytoplasm] -> 11 H+ [cytoplasm] + 11 ADP [cytoplasm] + 11 phosphate [cytoplasm] + KLMA_30480 [endoplasmic reticulum] | several | - | - | -
KLMA_30480_Survaliancecplx formation of misfoled protein_Yos9p_Hrd1p_Hrd3p | 8 Ubiquitin for Transfer [cytoplasm] + KLMA_30480_misf_G5 [endoplasmic reticulum] -> 8 Ubiquitin [cytoplasm] + KLMA 30480 misf G6 [cytoplasm] | several | - | - | -
KLMA 30480 mature LDSV Arf1p Sec3p Sec5p Sec6p Sec8p Sec10p Sec15p Exo70p Exo84p Sec4p Chc1p Clc1p | H2O [cytoplasm] + GTP [cytoplasm] + KLMA 30480 mature[Golgi] [Golgi] -> H+ [cytoplasm] + phosphate [cytoplasm] + GDP [cytoplasm] + KLMA_30480_folding [cell envelope] | several | - | - | -
r_0515_fwd_complex_formation | KLMA_30480_folding [cell envelope] -> r 0515 fwd complex [cytoplasm] | several | - | - | -
r_0515_rvs_complex_formation | KLMA_30480_folding [cell envelope] -> r 0515 rvs complex [cytoplasm] | several | - | - | -
r_0554_2_fwd_complex_formation | KLMA_30480_folding [cell envelope] -> r 0554 2 fwd complex [cytoplasm] | several | - | - | -
r_0554_2_rvs_complex_formation | KLMA_30480_folding [cell envelope] -> r 0554 2 rvs complex [cytoplasm] | several | - | - | -
KLMA_30485_Post_translation_PSTB_sec_Get1_Get2_complex | KLMA 30485 translocate 2 [cytoplasm] -> KLMA_30485 [endoplasmic reticulum] | several | - | - | -
KLMA 30485 GPI G6 OG M1 M9 ERADM sec Sbh1p Sss1p Ssh1p Cdc48p Ubx2p Ufd1p Npl4p complex | 8 Ubiquitin for Transfer [cytoplasm] + KLMA_30485_GPI_G6_OG_M1_M9_misf_G5 [endoplasmic reticulum] -> 8 Ubiquitin [cytoplasm] + KLMA 30485 GPI G6 OG M1 M9 misf G6 [cytoplasm] | several | - | - | -
KLMA 30485 GPI G6 OG M1 M9 ERAD sec Dsk2p Rad23p Png1p Uba1p complex | KLMA 30485 GPI G6 OG M1 M9 misf G6 [cytoplasm] -> 6 N-acetyl-alpha-D-glucosamine 1-phosphate [cytoplasm] + 22 D-mannose [endoplasmic reticulum] + KLMA 30485 misfolding [cytoplasm] | several | - | - | -
KLMA 30485 GPI G6 OG M1 M8 GNG M3GNA4G2S2 GOG G2 mature GLER COPI formation Arf1p Gea1p Gea2p Rer1p Erd2p Cop1p Sec26p Sec27p Sec21p Ret2p Sec28p Ret3p | 2 H2O [cytoplasm] + 2 GTP [cytoplasm] + KLMA 30485 GPI G6 OG M1 M8 GNG M3GNA4G2S2 GOG G2 mature[Golgi] [Golgi] -> 2 H+ [cytoplasm] + 2 phosphate [cytoplasm] + 2 GDP [cytoplasm] + KLMA 30485 GPI G6 OG M1 M8 GNG M3GNA4G2S2 GOG G2 mature COPI G1 [cytoplasm] | several | - | - | -
KLMA 30485 GPI G6 OG M1 M8 GNG M3GNA4G2S2 GOG G2 mature GLER COPI uncoating and fission Rer1p Ret2p Cop1p Sec27p Sec21p Bet1p | KLMA 30485 GPI G6 OG M1 M8 GNG M3GNA4G2S2 GOG G2 mature COPI G1 [cytoplasm] -> KLMA_30485_mature [endoplasmic reticulum] | several | - | - | -
KLMA_30485_GPI_G6_OG_M1_M8_GNG_M3GNA4G2S2_GOG_G2_mature_GLER3_final demand | KLMA_30485_mature [endoplasmic reticulum] -> KLMA_30485_folding [endoplasmic reticulum membrane] | several | - | - | -
r_0312_complex_formation | KLMA_30485_folding [endoplasmic reticulum membrane] -> r 0312 complex [cytoplasm] | several | - | - | -
r_0329_complex_formation | KLMA_30485_folding [endoplasmic reticulum membrane] -> r 0329 complex [cytoplasm] | several | - | - | -
KLMA_30497_Post_translation_PSTA_sec_BIP_NEFS_complex | 45 ATP [cytoplasm] + 45 H2O [cytoplasm] + KLMA 30497 translocate 3 [cytoplasm] -> 45 H+ [cytoplasm] + 45 ADP [cytoplasm] + 45 phosphate [cytoplasm] + KLMA_30497 [endoplasmic reticulum] | several | - | - | -
KLMA_30497_Survaliancecplx formation of misfoled protein_Yos9p_Hrd1p_Hrd3p | 8 Ubiquitin for Transfer [cytoplasm] + KLMA_30497_misf_G5 [endoplasmic reticulum] -> 8 Ubiquitin [cytoplasm] + KLMA 30497 misf G6 [cytoplasm] | several | - | - | -
KLMA 30497 mature LDSV Arf1p Sec3p Sec5p Sec6p Sec8p Sec10p Sec15p Exo70p Exo84p Sec4p Chc1p Clc1p | H2O [cytoplasm] + GTP [cytoplasm] + KLMA 30497 mature[Golgi] [Golgi] -> H+ [cytoplasm] + phosphate [cytoplasm] + GDP [cytoplasm] + KLMA_30497_folding [cell envelope] | several | - | - | -
r_0112_2_fwd_complex_formation | KLMA_30497_folding [cell envelope] -> r 0112 2 fwd complex [cytoplasm] | several | - | - | -
r_0112_2_rvs_complex_formation | KLMA_30497_folding [cell envelope] -> r 0112 2 rvs complex [cytoplasm] | several | - | - | -
KLMA_30505 Signal peptidase | H2O [cytoplasm] + KLMA 30505 translocate 3 [cytoplasm] -> KLMA_30505 [endoplasmic reticulum] + KLMA_30505_sp [endoplasmic reticulum] | several | - | - | -
KLMA_30505_ERNG_NG_OSTC_complex ER N-glycosylation | 5 Glucose(3)Mannose(9)GlucoseNAc(2)-PP-dolichol [endoplasmic reticulum] + KLMA_30505 [endoplasmic reticulum] -> 5 dolichyl phosphate[endoplasmic reticulum] + KLMA_30505_G3M9 [endoplasmic reticulum] | several | - | - | -
KLMA_30505_export sp to cytosol | KLMA_30505_sp [endoplasmic reticulum] -> KLMA 30505 sp [cytoplasm] | several | - | - | -
KLMA 30505 M9 ERADM sec Sbh1p Sss1p Ssh1p Cdc48p Ubx2p Ufd1p Npl4p complex | 8 Ubiquitin for Transfer [cytoplasm] + KLMA_30505_M9_misf_G5 [endoplasmic reticulum] -> 8 Ubiquitin [cytoplasm] + KLMA 30505 M9 misf G6 [cytoplasm] | several | - | - | -
KLMA 30505 M9 ERAD sec Dsk2p Rad23p Png1p Uba1p complex | KLMA 30505 M9 misf G6 [cytoplasm] -> 10 N-acetyl-alpha-D-glucosamine 1-phosphate [cytoplasm] + 35 D-mannose [endoplasmic reticulum] + KLMA 30505 misfolding [cytoplasm] | several | - | - | -
KLMA 30505 M8 GNG M3GNA4G2S2 mature GLER COPI formation Arf1p Gea1p Gea2p Rer1p Erd2p Cop1p Sec26p Sec27p Sec21p Ret2p Sec28p Ret3p | 2 H2O [cytoplasm] + 2 GTP [cytoplasm] + KLMA 30505 M8 GNG M3GNA4G2S2 mature[Golgi] [Golgi] -> 2 H+ [cytoplasm] + 2 phosphate [cytoplasm] + 2 GDP [cytoplasm] + KLMA 30505 M8 GNG M3GNA4G2S2 mature COPI G1 [cytoplasm] | several | - | - | -
KLMA 30505 M8 GNG M3GNA4G2S2 mature GLER COPI uncoating and fission Rer1p Ret2p Cop1p Sec27p Sec21p Bet1p | KLMA 30505 M8 GNG M3GNA4G2S2 mature COPI G1 [cytoplasm] -> KLMA_30505_mature [endoplasmic reticulum] | several | - | - | -
KLMA_30509_Post_translation_PSTA_sec_BIP_NEFS_complex | 14 ATP [cytoplasm] + 14 H2O [cytoplasm] + KLMA 30509 translocate 3 [cytoplasm] -> 14 H+ [cytoplasm] + 14 ADP [cytoplasm] + 14 phosphate [cytoplasm] + KLMA_30509 [endoplasmic reticulum] | several | - | - | -
KLMA_30509_Survaliancecplx formation of misfoled protein_Yos9p_Hrd1p_Hrd3p | 8 Ubiquitin for Transfer [cytoplasm] + KLMA_30509_misf_G5 [endoplasmic reticulum] -> 8 Ubiquitin [cytoplasm] + KLMA 30509 misf G6 [cytoplasm] | several | - | - | -
KLMA 30509 mature LDSV Arf1p Sec3p Sec5p Sec6p Sec8p Sec10p Sec15p Exo70p Exo84p Sec4p Chc1p Clc1p | H2O [cytoplasm] + GTP [cytoplasm] + KLMA 30509 mature[Golgi] [Golgi] -> H+ [cytoplasm] + phosphate [cytoplasm] + GDP [cytoplasm] + KLMA_30509_folding [cell envelope] | several | - | - | -
r_1318_17_complex_formation | KLMA_30509_folding [cell envelope] -> r 1318 17 complex [cytoplasm] | several | - | - | -
r_1319_17_fwd_complex_formation | KLMA_30509_folding [cell envelope] -> r 1319 17 fwd complex [cytoplasm] | several | - | - | -
r_1319_17_rvs_complex_formation | KLMA_30509_folding [cell envelope] -> r 1319 17 rvs complex [cytoplasm] | several | - | - | -
r_1327_17_complex_formation | KLMA_30509_folding [cell envelope] -> r 1327 17 complex [cytoplasm] | several | - | - | -
r_1330_17_complex_formation | KLMA_30509_folding [cell envelope] -> r 1330 17 complex [cytoplasm] | several | - | - | -
r_1332_12_complex_formation | KLMA_30509_folding [cell envelope] -> r 1332 12 complex [cytoplasm] | several | - | - | -
r_1342_17_complex_formation | KLMA_30509_folding [cell envelope] -> r 1342 17 complex [cytoplasm] | several | - | - | -
r_1345_12_complex_formation | KLMA_30509_folding [cell envelope] -> r 1345 12 complex [cytoplasm] | several | - | - | -
r_1354_17_complex_formation | KLMA_30509_folding [cell envelope] -> r 1354 17 complex [cytoplasm] | several | - | - | -
r_1356_15_complex_formation | KLMA_30509_folding [cell envelope] -> r 1356 15 complex [cytoplasm] | several | - | - | -
r_1357_18_complex_formation | KLMA_30509_folding [cell envelope] -> r 1357 18 complex [cytoplasm] | several | - | - | -
r_1361_17_complex_formation | KLMA_30509_folding [cell envelope] -> r 1361 17 complex [cytoplasm] | several | - | - | -
r_1363_18_complex_formation | KLMA_30509_folding [cell envelope] -> r 1363 18 complex [cytoplasm] | several | - | - | -
r_1364_17_complex_formation | KLMA_30509_folding [cell envelope] -> r 1364 17 complex [cytoplasm] | several | - | - | -
r_1365_17_complex_formation | KLMA_30509_folding [cell envelope] -> r 1365 17 complex [cytoplasm] | several | - | - | -
r_1367_18_complex_formation | KLMA_30509_folding [cell envelope] -> r 1367 18 complex [cytoplasm] | several | - | - | -
r_1368_15_complex_formation | KLMA_30509_folding [cell envelope] -> r 1368 15 complex [cytoplasm] | several | - | - | -
r_1369_17_complex_formation | KLMA_30509_folding [cell envelope] -> r 1369 17 complex [cytoplasm] | several | - | - | -
r_1371_17_complex_formation | KLMA_30509_folding [cell envelope] -> r 1371 17 complex [cytoplasm] | several | - | - | -
r_1373_17_complex_formation | KLMA_30509_folding [cell envelope] -> r 1373 17 complex [cytoplasm] | several | - | - | -
r_1374_17_complex_formation | KLMA_30509_folding [cell envelope] -> r 1374 17 complex [cytoplasm] | several | - | - | -
r_1375_17_complex_formation | KLMA_30509_folding [cell envelope] -> r 1375 17 complex [cytoplasm] | several | - | - | -
r_1376_17_complex_formation | KLMA_30509_folding [cell envelope] -> r 1376 17 complex [cytoplasm] | several | - | - | -
r_1377_18_complex_formation | KLMA_30509_folding [cell envelope] -> r 1377 18 complex [cytoplasm] | several | - | - | -
r_1378_18_complex_formation | KLMA_30509_folding [cell envelope] -> r 1378 18 complex [cytoplasm] | several | - | - | -
r_1379_17_complex_formation | KLMA_30509_folding [cell envelope] -> r 1379 17 complex [cytoplasm] | several | - | - | -
r_1394_6_fwd_complex_formation | KLMA_30509_folding [cell envelope] -> r 1394 6 fwd complex [cytoplasm] | several | - | - | -
r_1394_6_rvs_complex_formation | KLMA_30509_folding [cell envelope] -> r 1394 6 rvs complex [cytoplasm] | several | - | - | -
r_1401_17_complex_formation | KLMA_30509_folding [cell envelope] -> r 1401 17 complex [cytoplasm] | several | - | - | -
r_1402_17_complex_formation | KLMA_30509_folding [cell envelope] -> r 1402 17 complex [cytoplasm] | several | - | - | -
r_1403_17_complex_formation | KLMA_30509_folding [cell envelope] -> r 1403 17 complex [cytoplasm] | several | - | - | -
r_1559_17_complex_formation | KLMA_30509_folding [cell envelope] -> r 1559 17 complex [cytoplasm] | several | - | - | -
r_1560_17_complex_formation | KLMA_30509_folding [cell envelope] -> r 1560 17 complex [cytoplasm] | several | - | - | -
Importing KLMA_30527 into m | KLMA 30527 peptide [cytoplasm] -> KLMA 30527 peptide [mitochondrion] | several | - | - | -
export KLMA_30527 subunit from m | KLMA 30527 subunit [mitochondrion] -> KLMA 30527 subunit [cytoplasm] | several | - | - | -
Importing KLMA_30530 into m | KLMA 30530 peptide [cytoplasm] -> KLMA 30530 peptide [mitochondrion] | several | - | - | -
export KLMA_30530 subunit from m | KLMA 30530 subunit [mitochondrion] -> KLMA 30530 subunit [cytoplasm] | several | - | - | -
KLMA_30539 Signal peptidase | H2O [cytoplasm] + KLMA 30539 translocate 3 [cytoplasm] -> KLMA_30539 [endoplasmic reticulum] + KLMA_30539_sp [endoplasmic reticulum] | several | - | - | -
KLMA_30539_ERNG_NG_OSTC_complex ER N-glycosylation | 6 Glucose(3)Mannose(9)GlucoseNAc(2)-PP-dolichol [endoplasmic reticulum] + KLMA_30539 [endoplasmic reticulum] -> 6 dolichyl phosphate[endoplasmic reticulum] + KLMA_30539_G3M9 [endoplasmic reticulum] | several | - | - | -
KLMA_30539_export sp to cytosol | KLMA_30539_sp [endoplasmic reticulum] -> KLMA 30539 sp [cytoplasm] | several | - | - | -
KLMA 30539 M9 ERADM sec Sbh1p Sss1p Ssh1p Cdc48p Ubx2p Ufd1p Npl4p complex | 8 Ubiquitin for Transfer [cytoplasm] + KLMA_30539_M9_misf_G5 [endoplasmic reticulum] -> 8 Ubiquitin [cytoplasm] + KLMA 30539 M9 misf G6 [cytoplasm] | several | - | - | -
KLMA 30539 M9 ERAD sec Dsk2p Rad23p Png1p Uba1p complex | KLMA 30539 M9 misf G6 [cytoplasm] -> 12 N-acetyl-alpha-D-glucosamine 1-phosphate [cytoplasm] + 42 D-mannose [endoplasmic reticulum] + KLMA 30539 misfolding [cytoplasm] | several | - | - | -
KLMA 30539 M8 GNG M3GNA4G2S2 mature GLER COPI formation Arf1p Gea1p Gea2p Rer1p Erd2p Cop1p Sec26p Sec27p Sec21p Ret2p Sec28p Ret3p | 2 H2O [cytoplasm] + 2 GTP [cytoplasm] + KLMA 30539 M8 GNG M3GNA4G2S2 mature[Golgi] [Golgi] -> 2 H+ [cytoplasm] + 2 phosphate [cytoplasm] + 2 GDP [cytoplasm] + KLMA 30539 M8 GNG M3GNA4G2S2 mature COPI G1 [cytoplasm] | several | - | - | -
KLMA 30539 M8 GNG M3GNA4G2S2 mature GLER COPI uncoating and fission Rer1p Ret2p Cop1p Sec27p Sec21p Bet1p | KLMA 30539 M8 GNG M3GNA4G2S2 mature COPI G1 [cytoplasm] -> KLMA_30539_mature [endoplasmic reticulum] | several | - | - | -
KLMA_30545 Signal peptidase | H2O [cytoplasm] + KLMA 30545 translocate 3 [cytoplasm] -> KLMA_30545 [endoplasmic reticulum] + KLMA_30545_sp [endoplasmic reticulum] | several | - | - | -
KLMA_30545_ERNG_NG_OSTC_complex ER N-glycosylation | 5 Glucose(3)Mannose(9)GlucoseNAc(2)-PP-dolichol [endoplasmic reticulum] + KLMA_30545 [endoplasmic reticulum] -> 5 dolichyl phosphate[endoplasmic reticulum] + KLMA_30545_G3M9 [endoplasmic reticulum] | several | - | - | -
KLMA_30545_export sp to cytosol | KLMA_30545_sp [endoplasmic reticulum] -> KLMA 30545 sp [cytoplasm] | several | - | - | -
KLMA_30545_M9_Survaliancecplx formation of misfoled protein_Yos9p_Hrd1p_Hrd3p | 8 Ubiquitin for Transfer [cytoplasm] + KLMA_30545_M9_misf_G5 [endoplasmic reticulum] -> 8 Ubiquitin [cytoplasm] + KLMA 30545 M9 misf G6 [cytoplasm] | several | - | - | -
KLMA 30545 M9 ERAD sec Dsk2p Rad23p Png1p Uba1p complex | KLMA 30545 M9 misf G6 [cytoplasm] -> 10 N-acetyl-alpha-D-glucosamine 1-phosphate [cytoplasm] + 35 D-mannose [endoplasmic reticulum] + KLMA 30545 misfolding [cytoplasm] | several | - | - | -
KLMA 30545 M8 GNG M3GNA4G2S2 mature transportFromGolgiToOthercompartment | KLMA 30545 M8 GNG M3GNA4G2S2 mature[Golgi] [Golgi] -> KLMA 30545 folding [cytoplasm] | several | - | - | -
KLMA_30583_Post_translation_PSTA_sec_BIP_NEFS_complex | 15 ATP [cytoplasm] + 15 H2O [cytoplasm] + KLMA 30583 translocate 3 [cytoplasm] -> 15 H+ [cytoplasm] + 15 ADP [cytoplasm] + 15 phosphate [cytoplasm] + KLMA_30583 [endoplasmic reticulum] | several | - | - | -
KLMA_30583_Survaliancecplx formation of misfoled protein_Yos9p_Hrd1p_Hrd3p | 8 Ubiquitin for Transfer [cytoplasm] + KLMA_30583_misf_G5 [endoplasmic reticulum] -> 8 Ubiquitin [cytoplasm] + KLMA 30583 misf G6 [cytoplasm] | several | - | - | -
KLMA 30583 mature LDSV Arf1p Sec3p Sec5p Sec6p Sec8p Sec10p Sec15p Exo70p Exo84p Sec4p Chc1p Clc1p | H2O [cytoplasm] + GTP [cytoplasm] + KLMA 30583 mature[Golgi] [Golgi] -> H+ [cytoplasm] + phosphate [cytoplasm] + GDP [cytoplasm] + KLMA_30583_folding [cell envelope] | several | - | - | -
r_1353_2_complex_formation | KLMA_30583_folding [cell envelope] -> r 1353 2 complex [cytoplasm] | several | - | - | -
KLMA_30595_Post_translation_PSTA_sec_BIP_NEFS_complex | 17 ATP [cytoplasm] + 17 H2O [cytoplasm] + KLMA 30595 translocate 3 [cytoplasm] -> 17 H+ [cytoplasm] + 17 ADP [cytoplasm] + 17 phosphate [cytoplasm] + KLMA_30595 [endoplasmic reticulum] | several | - | - | -
KLMA_30595_Survaliancecplx formation of misfoled protein_Yos9p_Hrd1p_Hrd3p | 8 Ubiquitin for Transfer [cytoplasm] + KLMA_30595_misf_G5 [endoplasmic reticulum] -> 8 Ubiquitin [cytoplasm] + KLMA 30595 misf G6 [cytoplasm] | several | - | - | -
KLMA 30595 mature LDSV Arf1p Sec3p Sec5p Sec6p Sec8p Sec10p Sec15p Exo70p Exo84p Sec4p Chc1p Clc1p | H2O [cytoplasm] + GTP [cytoplasm] + KLMA 30595 mature[Golgi] [Golgi] -> H+ [cytoplasm] + phosphate [cytoplasm] + GDP [cytoplasm] + KLMA_30595_folding [cell envelope] | several | - | - | -
r_0455_3_complex_formation | KLMA_30595_folding [cell envelope] -> r 0455 3 complex [cytoplasm] | several | - | - | -
KLMA_30601_Post_translation_PSTA_sec_BIP_NEFS_complex | 14 ATP [cytoplasm] + 14 H2O [cytoplasm] + KLMA 30601 translocate 3 [cytoplasm] -> 14 H+ [cytoplasm] + 14 ADP [cytoplasm] + 14 phosphate [cytoplasm] + KLMA_30601 [endoplasmic reticulum] | several | - | - | -
KLMA_30601_Survaliancecplx formation of misfoled protein_Yos9p_Hrd1p_Hrd3p | 8 Ubiquitin for Transfer [cytoplasm] + KLMA_30601_misf_G5 [endoplasmic reticulum] -> 8 Ubiquitin [cytoplasm] + KLMA 30601 misf G6 [cytoplasm] | several | - | - | -
KLMA 30601 mature LDSV Arf1p Sec3p Sec5p Sec6p Sec8p Sec10p Sec15p Exo70p Exo84p Sec4p Chc1p Clc1p | H2O [cytoplasm] + GTP [cytoplasm] + KLMA 30601 mature[Golgi] [Golgi] -> H+ [cytoplasm] + phosphate [cytoplasm] + GDP [cytoplasm] + KLMA_30601_folding [cell envelope] | several | - | - | -
r_1383_6_fwd_complex_formation | KLMA_30601_folding [cell envelope] -> r 1383 6 fwd complex [cytoplasm] | several | - | - | -
r_1383_6_rvs_complex_formation | KLMA_30601_folding [cell envelope] -> r 1383 6 rvs complex [cytoplasm] | several | - | - | -
r_1478_12_fwd_complex_formation | KLMA_30601_folding [cell envelope] -> r 1478 12 fwd complex [cytoplasm] | several | - | - | -
r_1478_12_rvs_complex_formation | KLMA_30601_folding [cell envelope] -> r 1478 12 rvs complex [cytoplasm] | several | - | - | -
r_1705_1_fwd_complex_formation | KLMA_30601_folding [cell envelope] -> r 1705 1 fwd complex [cytoplasm] | several | - | - | -
r_1705_1_rvs_complex_formation | KLMA_30601_folding [cell envelope] -> r 1705 1 rvs complex [cytoplasm] | several | - | - | -
KLMA_30607_Post_translation_PSTA_sec_BIP_NEFS_complex | 17 ATP [cytoplasm] + 17 H2O [cytoplasm] + KLMA 30607 translocate 3 [cytoplasm] -> 17 H+ [cytoplasm] + 17 ADP [cytoplasm] + 17 phosphate [cytoplasm] + KLMA_30607 [endoplasmic reticulum] | several | - | - | -
KLMA_30607_Survaliancecplx formation of misfoled protein_Yos9p_Hrd1p_Hrd3p | 8 Ubiquitin for Transfer [cytoplasm] + KLMA_30607_misf_G5 [endoplasmic reticulum] -> 8 Ubiquitin [cytoplasm] + KLMA 30607 misf G6 [cytoplasm] | several | - | - | -
KLMA 30607 mature LDSV Arf1p Sec3p Sec5p Sec6p Sec8p Sec10p Sec15p Exo70p Exo84p Sec4p Chc1p Clc1p | H2O [cytoplasm] + GTP [cytoplasm] + KLMA 30607 mature[Golgi] [Golgi] -> H+ [cytoplasm] + phosphate [cytoplasm] + GDP [cytoplasm] + KLMA_30607_folding [cell envelope] | several | - | - | -
r_1321_22_fwd_complex_formation | KLMA_30607_folding [cell envelope] -> r 1321 22 fwd complex [cytoplasm] | several | - | - | -
r_1321_22_rvs_complex_formation | KLMA_30607_folding [cell envelope] -> r 1321 22 rvs complex [cytoplasm] | several | - | - | -
r_1323_22_fwd_complex_formation | KLMA_30607_folding [cell envelope] -> r 1323 22 fwd complex [cytoplasm] | several | - | - | -
r_1323_22_rvs_complex_formation | KLMA_30607_folding [cell envelope] -> r 1323 22 rvs complex [cytoplasm] | several | - | - | -
r_1324_22_fwd_complex_formation | KLMA_30607_folding [cell envelope] -> r 1324 22 fwd complex [cytoplasm] | several | - | - | -
r_1324_22_rvs_complex_formation | KLMA_30607_folding [cell envelope] -> r 1324 22 rvs complex [cytoplasm] | several | - | - | -
r_1331_22_fwd_complex_formation | KLMA_30607_folding [cell envelope] -> r 1331 22 fwd complex [cytoplasm] | several | - | - | -
r_1331_22_rvs_complex_formation | KLMA_30607_folding [cell envelope] -> r 1331 22 rvs complex [cytoplasm] | several | - | - | -
r_1334_22_fwd_complex_formation | KLMA_30607_folding [cell envelope] -> r 1334 22 fwd complex [cytoplasm] | several | - | - | -
r_1334_22_rvs_complex_formation | KLMA_30607_folding [cell envelope] -> r 1334 22 rvs complex [cytoplasm] | several | - | - | -
r_1335_22_fwd_complex_formation | KLMA_30607_folding [cell envelope] -> r 1335 22 fwd complex [cytoplasm] | several | - | - | -
r_1335_22_rvs_complex_formation | KLMA_30607_folding [cell envelope] -> r 1335 22 rvs complex [cytoplasm] | several | - | - | -
r_1336_22_fwd_complex_formation | KLMA_30607_folding [cell envelope] -> r 1336 22 fwd complex [cytoplasm] | several | - | - | -
r_1336_22_rvs_complex_formation | KLMA_30607_folding [cell envelope] -> r 1336 22 rvs complex [cytoplasm] | several | - | - | -
r_1337_22_fwd_complex_formation | KLMA_30607_folding [cell envelope] -> r 1337 22 fwd complex [cytoplasm] | several | - | - | -
r_1337_22_rvs_complex_formation | KLMA_30607_folding [cell envelope] -> r 1337 22 rvs complex [cytoplasm] | several | - | - | -
r_1338_22_fwd_complex_formation | KLMA_30607_folding [cell envelope] -> r 1338 22 fwd complex [cytoplasm] | several | - | - | -
r_1338_22_rvs_complex_formation | KLMA_30607_folding [cell envelope] -> r 1338 22 rvs complex [cytoplasm] | several | - | - | -
r_1339_22_fwd_complex_formation | KLMA_30607_folding [cell envelope] -> r 1339 22 fwd complex [cytoplasm] | several | - | - | -
r_1339_22_rvs_complex_formation | KLMA_30607_folding [cell envelope] -> r 1339 22 rvs complex [cytoplasm] | several | - | - | -
r_1343_22_fwd_complex_formation | KLMA_30607_folding [cell envelope] -> r 1343 22 fwd complex [cytoplasm] | several | - | - | -
r_1343_22_rvs_complex_formation | KLMA_30607_folding [cell envelope] -> r 1343 22 rvs complex [cytoplasm] | several | - | - | -
r_1344_22_fwd_complex_formation | KLMA_30607_folding [cell envelope] -> r 1344 22 fwd complex [cytoplasm] | several | - | - | -
r_1344_22_rvs_complex_formation | KLMA_30607_folding [cell envelope] -> r 1344 22 rvs complex [cytoplasm] | several | - | - | -
r_1350_22_fwd_complex_formation | KLMA_30607_folding [cell envelope] -> r 1350 22 fwd complex [cytoplasm] | several | - | - | -
r_1350_22_rvs_complex_formation | KLMA_30607_folding [cell envelope] -> r 1350 22 rvs complex [cytoplasm] | several | - | - | -
r_1355_22_fwd_complex_formation | KLMA_30607_folding [cell envelope] -> r 1355 22 fwd complex [cytoplasm] | several | - | - | -
r_1355_22_rvs_complex_formation | KLMA_30607_folding [cell envelope] -> r 1355 22 rvs complex [cytoplasm] | several | - | - | -
r_1380_20_fwd_complex_formation | KLMA_30607_folding [cell envelope] -> r 1380 20 fwd complex [cytoplasm] | several | - | - | -
r_1380_20_rvs_complex_formation | KLMA_30607_folding [cell envelope] -> r 1380 20 rvs complex [cytoplasm] | several | - | - | -
r_1381_20_fwd_complex_formation | KLMA_30607_folding [cell envelope] -> r 1381 20 fwd complex [cytoplasm] | several | - | - | -
r_1381_20_rvs_complex_formation | KLMA_30607_folding [cell envelope] -> r 1381 20 rvs complex [cytoplasm] | several | - | - | -
r_1382_23_fwd_complex_formation | KLMA_30607_folding [cell envelope] -> r 1382 23 fwd complex [cytoplasm] | several | - | - | -
r_1382_23_rvs_complex_formation | KLMA_30607_folding [cell envelope] -> r 1382 23 rvs complex [cytoplasm] | several | - | - | -
r_1390_22_fwd_complex_formation | KLMA_30607_folding [cell envelope] -> r 1390 22 fwd complex [cytoplasm] | several | - | - | -
r_1390_22_rvs_complex_formation | KLMA_30607_folding [cell envelope] -> r 1390 22 rvs complex [cytoplasm] | several | - | - | -
r_1398_22_fwd_complex_formation | KLMA_30607_folding [cell envelope] -> r 1398 22 fwd complex [cytoplasm] | several | - | - | -
r_1398_22_rvs_complex_formation | KLMA_30607_folding [cell envelope] -> r 1398 22 rvs complex [cytoplasm] | several | - | - | -
r_1426_14_fwd_complex_formation | KLMA_30607_folding [cell envelope] -> r 1426 14 fwd complex [cytoplasm] | several | - | - | -
r_1426_14_rvs_complex_formation | KLMA_30607_folding [cell envelope] -> r 1426 14 rvs complex [cytoplasm] | several | - | - | -
r_1434_14_fwd_complex_formation | KLMA_30607_folding [cell envelope] -> r 1434 14 fwd complex [cytoplasm] | several | - | - | -
r_1434_14_rvs_complex_formation | KLMA_30607_folding [cell envelope] -> r 1434 14 rvs complex [cytoplasm] | several | - | - | -
r_1562_22_fwd_complex_formation | KLMA_30607_folding [cell envelope] -> r 1562 22 fwd complex [cytoplasm] | several | - | - | -
r_1562_22_rvs_complex_formation | KLMA_30607_folding [cell envelope] -> r 1562 22 rvs complex [cytoplasm] | several | - | - | -
r_1568_22_fwd_complex_formation | KLMA_30607_folding [cell envelope] -> r 1568 22 fwd complex [cytoplasm] | several | - | - | -
r_1568_22_rvs_complex_formation | KLMA_30607_folding [cell envelope] -> r 1568 22 rvs complex [cytoplasm] | several | - | - | -
r_1569_22_fwd_complex_formation | KLMA_30607_folding [cell envelope] -> r 1569 22 fwd complex [cytoplasm] | several | - | - | -
r_1569_22_rvs_complex_formation | KLMA_30607_folding [cell envelope] -> r 1569 22 rvs complex [cytoplasm] | several | - | - | -
r_1585_22_fwd_complex_formation | KLMA_30607_folding [cell envelope] -> r 1585 22 fwd complex [cytoplasm] | several | - | - | -
r_1585_22_rvs_complex_formation | KLMA_30607_folding [cell envelope] -> r 1585 22 rvs complex [cytoplasm] | several | - | - | -
KLMA_30617 Signal peptidase | H2O [cytoplasm] + KLMA 30617 translocate 3 [cytoplasm] -> KLMA_30617 [endoplasmic reticulum] + KLMA_30617_sp [endoplasmic reticulum] | several | - | - | -
KLMA_30617_ERNG_NG_OSTC_complex ER N-glycosylation | 2 Glucose(3)Mannose(9)GlucoseNAc(2)-PP-dolichol [endoplasmic reticulum] + KLMA_30617 [endoplasmic reticulum] -> 2 dolichyl phosphate[endoplasmic reticulum] + KLMA_30617_G3M9 [endoplasmic reticulum] | several | - | - | -
KLMA_30617_export sp to cytosol | KLMA_30617_sp [endoplasmic reticulum] -> KLMA 30617 sp [cytoplasm] | several | - | - | -
KLMA_30617_M9_Survaliancecplx formation of misfoled protein_Yos9p_Hrd1p_Hrd3p | 8 Ubiquitin for Transfer [cytoplasm] + KLMA_30617_M9_misf_G5 [endoplasmic reticulum] -> 8 Ubiquitin [cytoplasm] + KLMA 30617 M9 misf G6 [cytoplasm] | several | - | - | -
KLMA 30617 M9 ERAD sec Dsk2p Rad23p Png1p Uba1p complex | KLMA 30617 M9 misf G6 [cytoplasm] -> 4 N-acetyl-alpha-D-glucosamine 1-phosphate [cytoplasm] + 14 D-mannose [endoplasmic reticulum] + KLMA 30617 misfolding [cytoplasm] | several | - | - | -
KLMA 30617 M8 GNG M3GNA4G2S2 mature LDSV Arf1p Sec3p Sec5p Sec6p Sec8p Sec10p Sec15p Exo70p Exo84p Sec4p Chc1p Clc1p | H2O [cytoplasm] + GTP [cytoplasm] + KLMA 30617 M8 GNG M3GNA4G2S2 mature[Golgi] [Golgi] -> H+ [cytoplasm] + phosphate [cytoplasm] + GDP [cytoplasm] + KLMA_30617_folding [cell envelope] | several | - | - | -
r_1631_6_fwd_complex_formation | KLMA_30617_folding [cell envelope] -> r 1631 6 fwd complex [cytoplasm] | several | - | - | -
r_1631_6_rvs_complex_formation | KLMA_30617_folding [cell envelope] -> r 1631 6 rvs complex [cytoplasm] | several | - | - | -
Importing KLMA_30631 into m | KLMA 30631 peptide [cytoplasm] -> KLMA 30631 peptide [mitochondrion] | several | - | - | -
export KLMA_30631 subunit from m | KLMA 30631 subunit [mitochondrion] -> KLMA 30631 subunit [cytoplasm] | several | - | - | -
Importing KLMA_30640 into p | KLMA 30640 peptide [cytoplasm] -> KLMA 30640 peptide [peroxisome] | several | - | - | -
export KLMA_30640 subunit from p | KLMA 30640 subunit [peroxisome] -> KLMA 30640 subunit [cytoplasm] | several | - | - | -
Importing KLMA_30654 into m | KLMA 30654 peptide [cytoplasm] -> KLMA 30654 peptide [mitochondrion] | several | - | - | -
export KLMA_30654 subunit from m | KLMA 30654 subunit [mitochondrion] -> KLMA 30654 subunit [cytoplasm] | several | - | - | -
Importing KLMA_30672 into v | KLMA 30672 peptide [cytoplasm] -> KLMA 30672 peptide [vacuole] | several | - | - | -
export KLMA_30672 subunit from v | KLMA 30672 subunit [vacuole] -> KLMA 30672 subunit [cytoplasm] | several | - | - | -
Importing KLMA_30679 into m | KLMA 30679 peptide [cytoplasm] -> KLMA 30679 peptide [mitochondrion] | several | - | - | -
export KLMA_30679 subunit from m | KLMA 30679 subunit [mitochondrion] -> KLMA 30679 subunit [cytoplasm] | several | - | - | -
Importing KLMA_30695 into m | KLMA 30695 peptide [cytoplasm] -> KLMA 30695 peptide [mitochondrion] | several | - | - | -

Subsystem: Transport